One subsystem of Seed224308_1_SEED_model: B. subtilis (wbryant/incognito), a genome-scale metabolic model of an organism or community that the file does not name: 3 reactions and 9 genes.
The model file names no subsystems; reactions are grouped by the subsystem or pathway that their identifiers have in BiGG, VMH, KEGG or MetaCyc, so a group may be only a fragment of its pathway.

1. Glycerol:NAD+ oxidoreductase, EC 1.1.1.1
   NAD + Glycerol ⇌ H+ + NADH + D-Glyceraldehyde  (cytosol)
   Genes: Bsu1032 or Bsu1843 or Bsu2697

2. D-Glyceraldehyde:NAD+ oxidoreductase, EC 1.2.1.3
   H2O + NAD + D-Glyceraldehyde ⇌ 2 H+ + NADH + Glycerate  (cytosol)
   Genes: Bsu1931 or Bsu3792 or Bsu3879 or Bsu3982 or Bsu0735

3. ATP:glycerol 3-phosphotransferase, EC 2.7.1.30
   ATP + Glycerol ⇌ Glycerol-3-phosphate + ADP  (cytosol)
   Genes: Bsu0929

Genes: Bsu1032, Bsu1843, Bsu2697, Bsu1931, Bsu3792, Bsu3879, Bsu3982, Bsu0735, Bsu0929

Subsystem: Glycerolipid metabolism